Pathway: Riboflavin metabolism - Francisella philomiragia O#319-029
KEGG pathway fpi00740
Organism: Francisella philomiragia O#319-029 (Prokaryotes > Bacteria > other Gammaproteobacteria > Francisella)
Derived from the reference map by orthology, which does not show that the pathway is active here.
Class: Metabolism > Metabolism of cofactors and vitamins

Riboflavin biosynthesis, plants and bacteria, GTP => riboflavin/FMN/FAD (module M00125, partly present):
1. GTP => 2,5-Diamino-6-(5-phospho-D-ribosylamino)pyrimidin-4(3H)-one. GTP + 4 H2O <=> Formate + 2,5-Diamino-6-(5-phospho-D-ribosylamino)pyrimidin-4(3H)-one + 2 Orthophosphate (R00425, EC 3.5.4.25). Catalysed by 3,4-dihydroxy 2-butanone 4-phosphate synthase / GTP cyclohydrolase II: ribB (BF30_924).
2. 2,5-Diamino-6-(5-phospho-D-ribosylamino)pyrimidin-4(3H)-one => 5-Amino-6-(5'-phosphoribosylamino)uracil. 2,5-Diamino-6-(5-phospho-D-ribosylamino)pyrimidin-4(3H)-one + H2O <=> 5-Amino-6-(5'-phosphoribosylamino)uracil + Ammonia (R03459, EC 3.5.4.26). Catalysed by diaminohydroxyphosphoribosylaminopyrimidine deaminase / 5-amino-6-(5-phosphoribosylamino)uracil reductase: ribD (BF30_922).
3. 5-Amino-6-(5'-phosphoribosylamino)uracil => 5-Amino-6-(5'-phospho-D-ribitylamino)uracil. 5-Amino-6-(5'-phospho-D-ribitylamino)uracil + NADP+ <=> 5-Amino-6-(5'-phosphoribosylamino)uracil + NADPH + H+ (R03458, EC 1.1.1.193). Catalysed by diaminohydroxyphosphoribosylaminopyrimidine deaminase / 5-amino-6-(5-phosphoribosylamino)uracil reductase: ribD.
4. 5-Amino-6-(5'-phospho-D-ribitylamino)uracil => 5-Amino-6-(1-D-ribitylamino)uracil. Reaction R07280. No gene is listed for this step.
5. New starting compound: D-Ribulose 5-phosphate => L-3,4-Dihydroxybutan-2-one 4-phosphate. D-Ribulose 5-phosphate <=> L-3,4-Dihydroxybutan-2-one 4-phosphate + Formate (R07281, EC 4.1.99.12). Catalysed by 3,4-dihydroxy 2-butanone 4-phosphate synthase / GTP cyclohydrolase II: ribB.
6. 5-Amino-6-(1-D-ribitylamino)uracil + L-3,4-Dihydroxybutan-2-one 4-phosphate => 6,7-Dimethyl-8-(D-ribityl)lumazine. 5-Amino-6-(1-D-ribitylamino)uracil + L-3,4-Dihydroxybutan-2-one 4-phosphate <=> 6,7-Dimethyl-8-(D-ribityl)lumazine + 2 H2O + Orthophosphate (R04457, EC 2.5.1.78). Catalysed by 6,7-dimethyl-8-ribityllumazine synthase: ribH (BF30_925).
7. 6,7-Dimethyl-8-(D-ribityl)lumazine => Riboflavin. 2 6,7-Dimethyl-8-(D-ribityl)lumazine <=> Riboflavin + 5-Amino-6-(1-D-ribitylamino)uracil (R00066, EC 2.5.1.9). Catalysed by riboflavin synthase: ribE (BF30_923).
8. Riboflavin => FMN. ATP + Riboflavin <=> ADP + FMN (R00549, EC 2.7.1.26). Catalysed by riboflavin kinase / FMN adenylyltransferase: ribF (BF30_587).
9. FMN => FAD. ATP + FMN <=> Diphosphate + FAD (R00161, EC 2.7.7.2). Catalysed by riboflavin kinase / FMN adenylyltransferase: ribF.

Further reactions:
  FMN => Riboflavin. FMN + H2O <=> Riboflavin + Orthophosphate (R00548, EC 3.1.3.2). Catalysed by acid phosphatase (class A): BF30_1709.
